Pathway: Degradation of flavonoids - Salmonella enterica subsp. enterica serovar Typhimurium ST4/74
KEGG pathway seb00946
Organism: Salmonella enterica subsp. enterica serovar Typhimurium ST4/74 (Prokaryotes > Bacteria > Enterobacteria > Salmonella)
Projected from a reference pathway through KEGG orthologs, so not all of it need apply to this organism.
Class: Metabolism > Biosynthesis of other secondary metabolites

[Reactions]
  Daidzin => Daidzein. Daidzin + H2O <=> Daidzein + beta-D-Glucose (R13051, EC 3.2.1.21). Catalysed by beta-glucosidase: bglX (STM474_2255).
  Genistin => Genistein. Genistin + H2O <=> Genistein + beta-D-Glucose (R13052, EC 3.2.1.21). Catalysed by beta-glucosidase: bglX.
  Isoquercitrin => Quercetin. Isoquercitrin + H2O <=> Quercetin + beta-D-Glucose (R13065, EC 3.2.1.21). Catalysed by beta-glucosidase: bglX.
  Naringenin 7-O-beta-D-glucoside => Naringenin. Naringenin 7-O-beta-D-glucoside + H2O <=> Naringenin + beta-D-Glucose (R13081, EC 3.2.1.21). Catalysed by beta-glucosidase: bglX.
